One subsystem of W295_S160.asm1 (Gibbons-Lab/2023_cdiff_venturelli), a genome-scale metabolic model of an organism or community that the file does not name: 6 reactions and 4 genes.
The model file names no subsystems; reactions are grouped by the subsystem or pathway that their identifiers have in BiGG, VMH, KEGG or MetaCyc, so a group may be only a fragment of its pathway.

- H+ + NADH + 2 Nitric oxide => H2O + Nitrous oxide + NAD+ in the cytosol. NADH:flavorubredoxin oxidoreductase (EC 1.7.1.14), encoded by W295_S160_k141_52_61.
- H+ + NADH + Nitrate => H2O + NAD+ + Nitrite in the cytosol. Nitrate reductase (NADH) (EC 1.7.1.1, 1.7.1.2), encoded by W295_S160_k141_120_104.
- 2 H+ [periplasm] + Nitrite [periplasm] + 3 Ubiquinol-8 [cytosol] => 2 H2O [periplasm] + Ammonium [periplasm] + 3 Ubiquinone-8 [cytosol]. Nitrite Reductase (Ubiquinole-8, periplasm), no gene assigned.
- 2 H+ [periplasm] + 3 Menaquinol 8 [cytosol] + Nitrite [periplasm] => 2 H2O [periplasm] + 3 Menaquinone 8 [cytosol] + Ammonium [periplasm]. Nitrite Reductase (Menaquinole-8, periplasm), no gene assigned.
- ATP + Bicarbonate + Urea <=> ADP + Allophanate + H+ + Phosphate in the cytosol. Urea carboxylase (EC 6.3.4.6), encoded by W295_S160_k141_98_119.
- Allophanate + H2O + 3 H+ => 2 CO2 + 2 Ammonium in the cytosol. Allophanate hydrolase (EC 3.5.1.54), encoded by W295_S160_k141_98_119 and W295_S160_k141_98_120.

Subsystem: Nitrogen metabolism